Model Exported from COBRA Toolbox (emilpaulitz/PCM): MetaCyc:L-valine degradation I
Organism: an organism or community that the file does not name
5 reactions and 1 gene.

1. L-Valine:2-oxoglutarate aminotransferase (R01214), EC 2.6.1.42
   alpha-Ketoglutarate, 2-Oxoglutarate + L-Valine → Glutamate + 3-Methyl-2-oxobutanoate  (chloroplast)
   Genes: ATAre_6_3G44950

2. L-Valine:2-oxoglutarate aminotransferase (reversible) (R01214_REV), EC 2.6.1.42
   Glutamate + 3-Methyl-2-oxobutanoate → alpha-Ketoglutarate, 2-Oxoglutarate + L-Valine  (chloroplast)
   Genes: ATAre_6_3G44950

3. (S)-3-hydroxyisobutyryl-CoA hydro-lyase (R04224)
   H2O, water + 2-Methylprop-2-enoyl-CoA → (S)-3-Hydroxyisobutyryl-CoA  (chloroplast)
   Note: Evidence and GPR from Uniprot or BRENDA

4. (S)-3-hydroxyisobutyryl-CoA hydro-lyase (reversible) (R04224_REV)
   (S)-3-Hydroxyisobutyryl-CoA → H2O, water + 2-Methylprop-2-enoyl-CoA  (chloroplast)
   Note: Evidence and GPR from Uniprot or BRENDA

5. (S)-3-hydroxyisobutyryl-CoA hydrolase (R05064)
   H2O, water + (S)-3-Hydroxyisobutyryl-CoA → 4 H+, proton + (S)-3-Hydroxyisobutyrate + CoA  (chloroplast)
   Note: Evidence and GPR from Uniprot or BRENDA